One subsystem of bin33.mdl (vicru93/Community-scale-metabolic-modelling-in-AD), a genome-scale metabolic model of an organism or community that the file does not name: 12 reactions and 2 genes.
The model file names no subsystems; reactions are grouped by the subsystem or pathway that their identifiers have in BiGG, VMH, KEGG or MetaCyc, so a group may be only a fragment of its pathway.

- UDP-N-acetylglucosamine + H+ + HMA => UDP-3-O-(beta-hydroxymyristoyl)-N-acetylglucosamine + ACP in the cytosol. (R)-3-Hydroxytetradecanoly-[acyl-carrier-protein]:UDP-N-acetyl-glucosamine 3-O-(3-hydroxytetradecanoyl)transferase (EC 2.3.1.129), encoded by bin33_SPAdes_re-assembly_contigs.fa_assembly.RAST.CDS.614_mRNA and bin33_SPAdes_re-assembly_contigs.fa_assembly.RAST.CDS.614.
- H2O + UDP-3-O-(beta-hydroxymyristoyl)-N-acetylglucosamine => Acetate + UDP-3-O-(beta-hydroxymyristoyl)-D-glucosamine in the cytosol. UDP-3-O-[(3R)-3-hydroxymyristoyl]-N-acetylglucosamine amidohydrolase (EC 3.5.1.108), no gene assigned.
- UDP-3-O-(beta-hydroxymyristoyl)-D-glucosamine + HMA => UDP-2,3-bis(3-hydroxytetradecanoyl)glucosamine + ACP in the cytosol. (3R)-3-hydroxymyristoyl-[acyl-carrier protein]:UDP-3-O-[(3R)-3-hydroxymyristoyl]-alpha-D-glucosamine N-acetyltransferase (EC 2.3.1.191), no gene assigned.
- UDP-2,3-bis(3-hydroxytetradecanoyl)glucosamine + Lipid X => UDP + Lipid A disaccharide in the cytosol. UDP-2,3-bis(3-hydroxytetradecanoyl)glucosamine:2,3-bis-(3-hydroxytetradecanoyl)-alpha-D-glucosaminyl-1-phosphate 2,3-bis(3-hydroxytetradecanoyl)-glucosaminyltransferase (EC 2.4.1.182), no gene assigned.
- Lipid A disaccharide + ATP => Lipid IV(A) + ADP + H+ in the cytosol. ATP:2,3,2',3'-tetrakis(3-hydroxytetradecanoyl)-D-glucosaminyl-beta-D-1,6-glucosaminyl-alpha-phosphate 4-O'-phosphotransferase (EC 2.7.1.130), no gene assigned.
- CMP-KDO + Lipid IV(A) => CMP + H+ + KDO-lipid IV(A) in the cytosol. CMP-3-deoxy-D-manno-oct-2-ulosonate:lipid IVA 3-deoxy-D-manno-oct-2-ulosonate transferase (EC 2.4.99.12), no gene assigned.
- KDO-lipid IV(A) + CMP-KDO => CMP + H+ + kdo2-lipid iva in the cytosol. CMP-3-deoxy-D-manno-oct-2-ulosonate:(KDO)-lipid IVA 3-deoxy-D-manno-oct-2-ulosonate transferase (EC 2.4.99.13), no gene assigned.
- kdo2-lipid iva + Dodecanoyl-ACP => Lauroyl-KDO2-lipid IV(A) + ACP in the cytosol. Endotoxin Synthesis (lauroyl transferase) (EC 2.3.1.241, 2.3.1.-), no gene assigned.
- H2O + UDP-2,3-bis(3-hydroxytetradecanoyl)glucosamine => 2 H+ + UMP + Lipid X in the cytosol. UDP-2,3-bis[(3R)-3-hydroxymyristoyl]-alpha-D-glucosamine 2,3-bis[(3R)-3-hydroxymyristoyl]-beta-D-glucosaminyl 1-phosphate phosphohydrolase (EC 3.6.1.54), no gene assigned.
- H2O + Phosphoenolpyruvate + D-Arabinose5-phosphate => 3-Deoxy-D-manno-octulosonate8-phosphate + Phosphate in the cytosol. phosphoenolpyruvate:D-arabinose-5-phosphate C-(1-carboxyvinyl)transferase (phosphate-hydrolysing, 2-carboxy-2-oxoethyl-forming) (EC 4.1.2.16, 2.5.1.55), no gene assigned.
- H2O + 3-Deoxy-D-manno-octulosonate8-phosphate => KDO + Phosphate in the cytosol. 3-Deoxy-D-manno-octulosonate-8-phosphate 8-phosphohydrolase (EC 3.1.3.45), no gene assigned.
- CTP + KDO => CMP-KDO + PPi + H+ in the cytosol. CTP:3-deoxy-D-manno-octulosonate cytidylyltransferase (EC 2.7.7.38), no gene assigned.

Genes: bin33_SPAdes_re-assembly_contigs.fa_assembly.RAST.CDS.614_mRNA, bin33_SPAdes_re-assembly_contigs.fa_assembly.RAST.CDS.614

Subsystem: Lipopolysaccharide biosynthesis